One subsystem of TRUNC_100 (petemeng/metagenomics-best-practices), a genome-scale metabolic model of an organism or community that the file does not name: 7 reactions and 2 genes.

- Fumarate + Menaquinol 8 -> Succinate + Menaquinone 8 in the cytosol. fumarate reductase (EC 1.3.5.1), encoded by TRUNC_100__k141_16170_11 or TRUNC_100__k141_29874_34.
- Succinate + Ubiquinone-8 -> Fumarate + Ubiquinol-8 in the cytosol. fumarate reductase complex (i.e. FRD, involved in anaerobic respiration, repressed in aerobic respiration) (EC 1.3.5.1), encoded by TRUNC_100__k141_16170_11 or TRUNC_100__k141_29874_34.
- Fumarate + 2-Demethylmenaquinol 8 -> Succinate + 2-Demethylmenaquinone 8 in the cytosol. fumarate reductase (EC 1.3.5.1), encoded by TRUNC_100__k141_16170_11 or TRUNC_100__k141_29874_34.
- Succinate + Ubiquinone-6 -> Fumarate + Ubiquinol-6 in the cytosol. Succinic dehydrogenase (EC 1.3.5.1), encoded by TRUNC_100__k141_16170_11 or TRUNC_100__k141_29874_34.
- Fumarate + Menaquinol6 -> Succinate + Menaquinone6 in the cytosol. fumarate reductase (EC 1.3.5.1), encoded by TRUNC_100__k141_16170_11 or TRUNC_100__k141_29874_34.
- Fumarate [cytosol] + mql7 [extracellular space] <-> Succinate [cytosol] + Menaquinone 7 [extracellular space]. succinate dehydrogenase (menaquinol 7:0 proton) (EC 1.3.5.1), encoded by TRUNC_100__k141_16170_11 or TRUNC_100__k141_29874_34.
- Fumarate [cytosol] + methymenaquinol 7 [extracellular space] -> Succinate [cytosol] + methylmenaquinone 7 [extracellular space]. succinate dehydrogenase (methylmenaquinol 7: 0proton) (EC 1.3.5.1), encoded by TRUNC_100__k141_16170_11 or TRUNC_100__k141_29874_34.

Subsystem: succinate to cytochrome bd oxidase electron transfer